Generic genome-scale metabolic model of Homo sapiens (QuantitativeBiology/ai-hackathon-humangem): Fatty acid activation (cytosolic)
Organism: Homo sapiens
67 reactions and 14 genes.

- ATP + butyrate + CoA → AMP + butyryl-CoA + PPi in the cytosol. Butanoate:CoA ligase (AMP-forming) (EC 6.2.1.2), encoded by ACSM3 or ACSM2B or ACSM1 or ACSM5 or ACSM2A or ACSM4.
- ATP + CoA + valeric acid → AMP + pentanoyl-CoA + PPi in the cytosol. medium-chain acyl-CoA ligase (valeric acid) (EC 6.2.1.2), encoded by ACSM3 or ACSM2B or ACSM1 or ACSM5 or ACSM2A or ACSM4.
- ATP + CoA + hexanoic acid → AMP + hexanoyl-CoA + PPi in the cytosol. medium-chain acyl-CoA ligase (hexanoic acid) (EC 6.2.1.2), encoded by ACSM3 or ACSM2B or ACSM1 or ACSM5 or ACSM2A or ACSM4.
- ATP + CoA + heptylic acid → AMP + heptanoyl-CoA + PPi in the cytosol. medium-chain acyl-CoA ligase (heptylic acid) (EC 6.2.1.2), encoded by ACSM3 or ACSM2B or ACSM1 or ACSM5 or ACSM2A or ACSM4.
- ATP + CoA + octanoic acid → AMP + octanoyl-CoA + PPi in the cytosol. medium-chain acyl-CoA ligase (octanoic acid) (EC 6.2.1.2), encoded by ACSM3 or ACSM2B or ACSM1 or ACSM5 or ACSM2A or ACSM4.
- ATP + CoA + nonanoic acid → AMP + nonanoyl-CoA + PPi in the cytosol. medium-chain acyl-CoA ligase (nonanoic acid) (EC 6.2.1.2), encoded by ACSM3 or ACSM2B or ACSM1 or ACSM5 or ACSM2A or ACSM4.
- ATP + CoA + decanoic acid → AMP + decanoyl-CoA + PPi in the cytosol. medium-chain acyl-CoA ligase (decanoic acid) (EC 6.2.1.2), encoded by ACSM3 or ACSM2B or ACSM1 or ACSM5 or ACSM2A or ACSM4.
- ATP + CoA + undecylic acid → AMP + PPi + undecanoyl-CoA in the cytosol. medium-chain acyl-CoA ligase (undecylic acid) (EC 6.2.1.2), encoded by ACSM3 or ACSM2B or ACSM1 or ACSM5 or ACSM2A or ACSM4.
- ATP + CoA + lauric acid → AMP + lauroyl-CoA + PPi in the cytosol. long-chain-fatty-acid-CoA ligase (lauric acid) (EC 6.2.1.3), encoded by ACSL4 or ACSBG1 or ACSL3 or ACSBG2 or SLC27A2 or ACSL1 or ACSL6 or ACSL5.
- ATP + CoA + tridecylic acid → AMP + PPi + tridecanoyl-CoA in the cytosol. long-chain-fatty-acid-CoA ligase (tridecylic acid) (EC 6.2.1.3), encoded by ACSL4 or ACSBG1 or ACSL3 or ACSBG2 or SLC27A2 or ACSL1 or ACSL6 or ACSL5.
- ATP + CoA + myristic acid → AMP + myristoyl-CoA + PPi in the cytosol. long-chain-fatty-acid-CoA ligase (myristic acid) (EC 6.2.1.3), encoded by ACSL4 or ACSBG1 or ACSL3 or ACSBG2 or SLC27A2 or ACSL1 or ACSL6 or ACSL5.
- (9E)-tetradecenoic acid + ATP + CoA → (9E)-tetradecenoyl-CoA + AMP + PPi in the cytosol. long-chain-fatty-acid-CoA ligase ((9E)-tetradecenoic acid) (EC 6.2.1.3), encoded by ACSL4 or ACSBG1 or ACSL3 or ACSBG2 or SLC27A2 or ACSL1 or ACSL6 or ACSL5.
- (7Z)-tetradecenoic acid + ATP + CoA → (7Z)-tetradecenoyl-CoA + AMP + PPi in the cytosol. long-chain-fatty-acid-CoA ligase ((7Z)-tetradecenoic acid) (EC 6.2.1.3), encoded by ACSL4 or ACSBG1 or ACSL3 or ACSBG2 or SLC27A2 or ACSL1 or ACSL6 or ACSL5.
- ATP + CoA + physeteric acid → 5-tetradecenoyl-CoA + AMP + PPi in the cytosol. long-chain-fatty-acid-CoA ligase (physeteric acid) (EC 6.2.1.3), encoded by ACSL4 or ACSBG1 or ACSL3 or ACSBG2 or SLC27A2 or ACSL1 or ACSL6 or ACSL5.
- ATP + CoA + pentadecylic acid → AMP + pentadecanoyl-CoA + PPi in the cytosol. long-chain-fatty-acid-CoA ligase (pentadecylic acid) (EC 6.2.1.3), encoded by ACSL4 or ACSBG1 or ACSL3 or ACSBG2 or SLC27A2 or ACSL1 or ACSL6 or ACSL5.
- ATP + CoA + palmitate → AMP + palmitoyl-CoA + PPi in the cytosol. Palmitate:CoA ligase (AMP-forming) (EC 6.2.1.3), encoded by ACSL4 or ACSBG1 or ACSL3 or ACSBG2 or SLC27A2 or ACSL1 or ACSL6 or ACSL5. PMID 8584017, 10548543, 17379924, 17681178, 10548543.
- ATP + CoA + palmitolate → AMP + palmitoleoyl-CoA + PPi in the cytosol. long-chain-fatty-acid-CoA ligase (palmitolate) (EC 6.2.1.3), encoded by ACSL4 or ACSBG1 or ACSL3 or ACSBG2 or SLC27A2 or ACSL1 or ACSL6 or ACSL5. PMID 8584017, 9784915, 10479480.
- 7-palmitoleic acid + ATP + CoA → 7-hexadecenoyl-CoA + AMP + PPi in the cytosol. long-chain-fatty-acid-CoA ligase (7-palmitoleic acid) (EC 6.2.1.3), encoded by ACSL4 or ACSBG1 or ACSL3 or ACSBG2 or SLC27A2 or ACSL1 or ACSL6 or ACSL5.
- ATP + CoA + margaric acid → AMP + heptadecanoyl-CoA + PPi in the cytosol. long-chain-fatty-acid-CoA ligase (margaric acid) (EC 6.2.1.3), encoded by ACSL4 or ACSBG1 or ACSL3 or ACSBG2 or SLC27A2 or ACSL1 or ACSL6 or ACSL5.
- (10Z)-heptadecenoic acid + ATP + CoA → (10Z)-heptadecenoyl-CoA + AMP + PPi in the cytosol. long-chain-fatty-acid-CoA ligase ((10Z)-heptadecenoic acid) (EC 6.2.1.3), encoded by ACSL4 or ACSBG1 or ACSL3 or ACSBG2 or SLC27A2 or ACSL1 or ACSL6 or ACSL5.
- 9-heptadecylenic acid + ATP + CoA → 9-heptadecenoyl-CoA + AMP + PPi in the cytosol. long-chain-fatty-acid-CoA ligase (9-heptadecylenic acid) (EC 6.2.1.3), encoded by ACSL4 or ACSBG1 or ACSL3 or ACSBG2 or SLC27A2 or ACSL1 or ACSL6 or ACSL5.
- ATP + CoA + stearate → AMP + PPi + stearoyl-CoA in the cytosol. long-chain-fatty-acid-CoA ligase (stearate) (EC 6.2.1.3), encoded by ACSL4 or ACSBG1 or ACSL3 or SLC27A2 or ACSL1 or ACSL6 or ACSL5. PMID 8584017.
- (13Z)-octadecenoic acid + ATP + CoA → (13Z)-octadecenoyl-CoA + AMP + PPi in the cytosol. long-chain-fatty-acid-CoA ligase ((13Z)-octadecenoic acid) (EC 6.2.1.3), encoded by ACSL4 or ACSBG1 or ACSL3 or ACSBG2 or SLC27A2 or ACSL1 or ACSL6 or ACSL5.
- ATP + cis-vaccenic acid + CoA → AMP + cis-vaccenoyl-CoA + PPi in the cytosol. long-chain-fatty-acid-CoA ligase (cis-vaccenic acid) (EC 6.2.1.3), encoded by ACSL4 or ACSBG1 or ACSL3 or ACSBG2 or SLC27A2 or ACSL1 or ACSL6 or ACSL5.
- ATP + CoA + oleate → AMP + oleoyl-CoA + PPi in the cytosol. long-chain-fatty-acid-CoA ligase (oleate) (EC 6.2.1.3), encoded by ACSL4 or ACSBG1 or ACSL3 or ACSBG2 or SLC27A2 or ACSL1 or ACSL6 or ACSL5. PMID 8584017.
- ATP + CoA + elaidate → (9E)-octadecenoyl-CoA + AMP + PPi in the cytosol. long-chain-fatty-acid-CoA ligase (elaidate) (EC 6.2.1.3), encoded by ACSL4 or ACSBG1 or ACSL3 or ACSBG2 or SLC27A2 or ACSL1 or ACSL6 or ACSL5.
- (7Z)-octadecenoic acid + ATP + CoA → (13Z)-octadecenoyl-CoA + AMP + PPi in the cytosol. long-chain-fatty-acid-CoA ligase ((7Z)-octadecenoic acid) (EC 6.2.1.3), encoded by ACSL4 or ACSBG1 or ACSL3 or ACSBG2 or SLC27A2 or ACSL1 or ACSL6 or ACSL5.
- (6Z,9Z)-octadecadienoic acid + ATP + CoA → (6Z,9Z)-octadecadienoyl-CoA + AMP + PPi in the cytosol. long-chain-fatty-acid-CoA ligase ((6Z,9Z)-octadecadienoic acid) (EC 6.2.1.3), encoded by ACSL4 or ACSBG1 or ACSL3 or ACSBG2 or SLC27A2 or ACSL1 or ACSL6 or ACSL5.
- ATP + CoA + nonadecylic acid → AMP + nonadecanoyl-CoA + PPi in the cytosol. long-chain-fatty-acid-CoA ligase (nonadecylic acid) (EC 6.2.1.3), encoded by ACSL4 or ACSBG1 or ACSL3 or ACSBG2 or SLC27A2 or ACSL1 or ACSL6 or ACSL5.
- ATP + CoA + eicosanoate → AMP + eicosanoyl-CoA + PPi in the cytosol. long-chain-fatty-acid-CoA ligase (eicosanoate) (EC 6.2.1.3), encoded by ACSL4 or ACSBG1 or ACSL3 or ACSBG2 or SLC27A2 or ACSL1 or ACSL6 or ACSL5.
- (13Z)-eicosenoic acid + ATP + CoA → (13Z)-eicosenoyl-CoA + AMP + PPi in the cytosol. long-chain-fatty-acid-CoA ligase ((13Z)-eicosenoic acid) (EC 6.2.1.3), encoded by ACSL4 or ACSBG1 or ACSL3 or ACSBG2 or SLC27A2 or ACSL1 or ACSL6 or ACSL5.
- ATP + cis-gondoic acid + CoA → (11Z)-eicosenoyl-CoA + AMP + PPi in the cytosol. long-chain-fatty-acid-CoA ligase (cis-gondoic acid) (EC 6.2.1.3), encoded by ACSL4 or ACSBG1 or ACSL3 or ACSBG2 or SLC27A2 or ACSL1 or ACSL6 or ACSL5.
- 9-eicosenoic acid + ATP + CoA → 9-eicosenoyl-CoA + AMP + PPi in the cytosol. long-chain-fatty-acid-CoA ligase (9-eicosenoic acid) (EC 6.2.1.3), encoded by ACSL4 or ACSBG1 or ACSL3 or ACSBG2 or SLC27A2 or ACSL1 or ACSL6 or ACSL5.
- 8,11-eicosadienoic acid + ATP + CoA → (8Z,11Z)-eicosadienoyl-CoA + AMP + PPi in the cytosol. long-chain-fatty-acid-CoA ligase (8,11-eicosadienoic acid) (EC 6.2.1.3), encoded by ACSL4 or ACSBG1 or ACSL3 or ACSBG2 or SLC27A2 or ACSL1 or ACSL6 or ACSL5.
- ATP + CoA + mead acid → (5Z,8Z,11Z)-eicosatrienoyl-CoA + AMP + PPi in the cytosol. long-chain-fatty-acid-CoA ligase (mead acid) (EC 6.2.1.3), encoded by ACSL4 or ACSBG1 or ACSL3 or ACSBG2 or SLC27A2 or ACSL1 or ACSL6 or ACSL5.
- ATP + CoA + heneicosanoic acid → AMP + heneicosanoyl-CoA + PPi in the cytosol. long-chain-fatty-acid-CoA ligase (heneicosanoic acid) (EC 6.2.1.3), encoded by ACSL4 or ACSBG1 or ACSL3 or ACSBG2 or SLC27A2 or ACSL1 or ACSL6 or ACSL5.
- ATP + behenic acid + CoA → AMP + docosanoyl-CoA + PPi in the cytosol. long-chain-fatty-acid-CoA ligase (behenic acid) (EC 6.2.1.3), encoded by ACSL4 or ACSBG1 or ACSL3 or ACSBG2 or SLC27A2 or ACSL1 or ACSL6 or ACSL5.
- ATP + cis-erucic acid + CoA → (13Z)-docosenoyl-CoA + AMP + PPi in the cytosol. long-chain-fatty-acid-CoA ligase (cis-erucic acid) (EC 6.2.1.3), encoded by ACSL4 or ACSBG1 or ACSL3 or ACSBG2 or SLC27A2 or ACSL1 or ACSL6 or ACSL5.
- ATP + cis-cetoleic acid + CoA → (11Z)-docosenoyl-CoA + AMP + PPi in the cytosol. long-chain-fatty-acid-CoA ligase (cis-cetoleic acid) (EC 6.2.1.3), encoded by ACSL4 or ACSBG1 or ACSL3 or ACSBG2 or SLC27A2 or ACSL1 or ACSL6 or ACSL5.
- ATP + CoA + tricosanoic acid → AMP + PPi + tricosanoyl-CoA in the cytosol. long-chain-fatty-acid-CoA ligase (tricosanoic acid) (EC 6.2.1.3), encoded by ACSL4 or ACSBG1 or ACSL3 or ACSBG2 or SLC27A2 or ACSL1 or ACSL6 or ACSL5.
- ATP + CoA + lignocerate → AMP + PPi + tetracosanoyl-CoA in the cytosol. long-chain-fatty-acid-CoA ligase (lignocerate) (EC 6.2.1.3), encoded by ACSL4 or ACSBG1 or ACSL3 or ACSBG2 or SLC27A2 or ACSL1 or ACSL6 or ACSL5.
- ATP + CoA + nervonic acid → (15Z)-tetracosenoyl-CoA + AMP + PPi in the cytosol. long-chain-fatty-acid-CoA ligase (nervonic acid) (EC 6.2.1.3), encoded by ACSL4 or ACSBG1 or ACSL3 or ACSBG2 or SLC27A2 or ACSL1 or ACSL6 or ACSL5.
- ATP + cerotic acid + CoA → AMP + hexacosanoyl-CoA + PPi in the cytosol. long-chain-fatty-acid-CoA ligase (cerotic acid) (EC 6.2.1.3), encoded by ACSL4 or ACSBG1 or ACSL3 or ACSBG2 or SLC27A2 or ACSL1 or ACSL6 or ACSL5.
- ATP + CoA + ximenic acid → AMP + hexacosenoyl-CoA + PPi in the cytosol. long-chain-fatty-acid-CoA ligase (ximenic acid) (EC 6.2.1.3), encoded by ACSL4 or ACSBG1 or ACSL3 or ACSBG2 or SLC27A2 or ACSL1 or ACSL6 or ACSL5.
- ATP + CoA + linolenate → AMP + linolenoyl-CoA + PPi in the cytosol. long-chain-fatty-acid-CoA ligase (linolenate) (EC 6.2.1.3), encoded by ACSL4 or ACSBG1 or ACSL3 or ACSBG2 or SLC27A2 or ACSL1 or ACSL6 or ACSL5.
- ATP + CoA + stearidonic acid → (6Z,9Z,12Z,15Z)-octadecatetraenoyl-CoA + AMP + PPi in the cytosol. long-chain-fatty-acid-CoA ligase (stearidonic acid) (EC 6.2.1.3), encoded by ACSL4 or ACSBG1 or ACSL3 or ACSBG2 or SLC27A2 or ACSL1 or ACSL6 or ACSL5.
- ATP + CoA + omega-3-arachidonic acid → (8Z,11Z,14Z,17Z)-eicosatetraenoyl-CoA + AMP + PPi in the cytosol. long-chain-fatty-acid-CoA ligase (omega-3-arachidonic acid) (EC 6.2.1.3), encoded by ACSL4 or ACSBG1 or ACSL3 or ACSBG2 or SLC27A2 or ACSL1 or ACSL6 or ACSL5.
- ATP + CoA + EPA → (5Z,8Z,11Z,14Z,17Z)-eicosapentaenoyl-CoA + AMP + PPi in the cytosol. long-chain-fatty-acid-CoA ligase (EPA) (EC 6.2.1.3), encoded by ACSL4 or ACSBG1 or ACSL3 or ACSBG2 or SLC27A2 or ACSL1 or ACSL6 or ACSL5. PMID 10479480, 9784915, 10479480, 9784915.
- ATP + CoA + DPA → (7Z,10Z,13Z,16Z,19Z)-docosapentaenoyl-CoA + AMP + PPi in the cytosol. long-chain-fatty-acid-CoA ligase (DPA) (EC 6.2.1.3), encoded by ACSL4 or ACSBG1 or ACSL3 or ACSBG2 or SLC27A2 or ACSL1 or ACSL6 or ACSL5.
- (9Z,12Z,15Z,18Z,21Z)-TPA + ATP + CoA → (9Z,12Z,15Z,18Z,21Z)-tetracosapentaenoyl-CoA + AMP + PPi in the cytosol. long-chain-fatty-acid-CoA ligase ((9Z,12Z,15Z,18Z,21Z)-TPA) (EC 6.2.1.3), encoded by ACSL4 or ACSBG1 or ACSL3 or ACSBG2 or SLC27A2 or ACSL1 or ACSL6 or ACSL5.
- (6Z,9Z,12Z,15Z,18Z,21Z)-THA + ATP + CoA → (6Z,9Z,12Z,15Z,18Z,21Z)-tetracosahexaenoyl-CoA + AMP + PPi in the cytosol. long-chain-fatty-acid-CoA ligase ((6Z,9Z,12Z,15Z,18Z,21Z)-THA) (EC 6.2.1.3), encoded by ACSL4 or ACSBG1 or ACSL3 or ACSBG2 or SLC27A2 or ACSL1 or ACSL6 or ACSL5. PMID 9784915, 9784915.
- ATP + CoA + DHA → (4Z,7Z,10Z,13Z,16Z,19Z)-docosahexaenoyl-CoA + AMP + PPi in the cytosol. long-chain-fatty-acid-CoA ligase (DHA) (EC 6.2.1.3), encoded by ACSL4 or ACSBG1 or ACSL3 or ACSBG2 or SLC27A2 or ACSL1 or ACSL6 or ACSL5.
- (11Z,14Z,17Z)-eicosatrienoic acid + ATP + CoA → (11Z,14Z,17Z)-eicosatrienoyl-CoA + AMP + PPi in the cytosol. long-chain-fatty-acid-CoA ligase ((11Z,14Z,17Z)-eicosatrienoic acid) (EC 6.2.1.3), encoded by ACSL4 or ACSBG1 or ACSL3 or ACSBG2 or SLC27A2 or ACSL1 or ACSL6 or ACSL5.
- 13,16,19-docosatrienoic acid + ATP + CoA → 13,16,19-docosatrienoyl-CoA + AMP + PPi in the cytosol. long-chain-fatty-acid-CoA ligase (13,16,19-docosatrienoic acid) (EC 6.2.1.3), encoded by ACSL4 or ACSBG1 or ACSL3 or ACSBG2 or SLC27A2 or ACSL1 or ACSL6 or ACSL5.
- 10,13,16,19-docosatetraenoic acid + ATP + CoA → 10,13,16,19-docosatetraenoyl-CoA + AMP + PPi in the cytosol. long-chain-fatty-acid-CoA ligase (10,13,16,19-docosatetraenoic acid) (EC 6.2.1.3), encoded by ACSL4 or ACSBG1 or ACSL3 or ACSBG2 or SLC27A2 or ACSL1 or ACSL6 or ACSL5.
- 12,15,18,21-tetracosatetraenoic acid + ATP + CoA → 12,15,18,21-tetracosatetraenoyl-CoA + AMP + PPi in the cytosol. long-chain-fatty-acid-CoA ligase (12,15,18,21-tetracosatetraenoic acid) (EC 6.2.1.3), encoded by ACSL4 or ACSBG1 or ACSL3 or ACSBG2 or SLC27A2 or ACSL1 or ACSL6 or ACSL5.
- ATP + CoA + linoleate → AMP + linoleoyl-CoA + PPi in the cytosol. long-chain-fatty-acid-CoA ligase (linoleate) (EC 6.2.1.3), encoded by ACSL4 or ACSBG1 or ACSL3 or ACSBG2 or SLC27A2 or ACSL1 or ACSL6 or ACSL5. PMID 8584017.
- ATP + CoA + gamma-linolenate → AMP + gamma-linolenoyl-CoA + PPi in the cytosol. long-chain-fatty-acid-CoA ligase (gamma-linolenate) (EC 6.2.1.3), encoded by ACSL4 or ACSBG1 or ACSL3 or ACSBG2 or SLC27A2 or ACSL1 or ACSL6 or ACSL5. PMID 8584017.
- ATP + CoA + dihomo-gamma-linolenate → AMP + dihomo-gamma-linolenoyl-CoA + PPi in the cytosol. long-chain-fatty-acid-CoA ligase (dihomo-gamma-linolenate) (EC 6.2.1.3), encoded by ACSL4 or ACSBG1 or ACSL3 or ACSBG2 or SLC27A2 or ACSL1 or ACSL6 or ACSL5.
- arachidonate + ATP + CoA → AMP + arachidonoyl-CoA + PPi in the cytosol. Arachidonate:CoA ligase (AMP-forming) (EC 6.2.1.3), encoded by ACSL4 or ACSBG1 or ACSL3 or ACSBG2 or SLC27A2 or ACSL1 or ACSL6 or ACSL5. PMID 8584017, 12525535, 11889465.
- adrenic acid + ATP + CoA → (7Z,10Z,13Z,16Z)-docosatetraenoyl-CoA + AMP + PPi in the cytosol. long-chain-fatty-acid-CoA ligase (adrenic acid) (EC 6.2.1.3), encoded by ACSL4 or ACSBG1 or ACSL3 or ACSBG2 or SLC27A2 or ACSL1 or ACSL6 or ACSL5.
- (9Z,12Z,15Z,18Z)-TTA + ATP + CoA → (9Z,12Z,15Z,18Z)-tetracosatetraenoyl-CoA + AMP + PPi in the cytosol. long-chain-fatty-acid-CoA ligase ((9Z,12Z,15Z,18Z)-TTA) (EC 6.2.1.3), encoded by ACSL4 or ACSBG1 or ACSL3 or ACSBG2 or SLC27A2 or ACSL1 or ACSL6 or ACSL5.
- (6Z,9Z,12Z,15Z,18Z)-TPA + ATP + CoA → (6Z,9Z,12Z,15Z,18Z)-tetracosapentaenoyl-CoA + AMP + PPi in the cytosol. long-chain-fatty-acid-CoA ligase ((6Z,9Z,12Z,15Z,18Z)-TPA) (EC 6.2.1.3), encoded by ACSL4 or ACSBG1 or ACSL3 or ACSBG2 or SLC27A2 or ACSL1 or ACSL6 or ACSL5. PMID 10479480, 9784915, 10479480, 9784915.
- (4Z,7Z,10Z,13Z,16Z)-DPA + ATP + CoA → (4Z,7Z,10Z,13Z,16Z)-docosapentaenoyl-CoA + AMP + PPi in the cytosol. long-chain-fatty-acid-CoA ligase ((4Z,7Z,10Z,13Z,16Z)-DPA) (EC 6.2.1.3), encoded by ACSL4 or ACSBG1 or ACSL3 or ACSBG2 or SLC27A2 or ACSL1 or ACSL6 or ACSL5.
- (11Z,14Z)-eicosadienoic acid + ATP + CoA → (11Z,14Z)-eicosadienoyl-CoA + AMP + PPi in the cytosol. long-chain-fatty-acid-CoA ligase ((11Z,14Z)-eicosadienoic acid) (EC 6.2.1.3), encoded by ACSL4 or ACSBG1 or ACSL3 or ACSBG2 or SLC27A2 or ACSL1 or ACSL6 or ACSL5.
- (13Z,16Z)-docosadienoic acid + ATP + CoA → (13Z,16Z)-docosadienoyl-CoA + AMP + PPi in the cytosol. long-chain-fatty-acid-CoA ligase ((13Z,16Z)-docosadienoic acid) (EC 6.2.1.3), encoded by ACSL4 or ACSBG1 or ACSL3 or ACSBG2 or SLC27A2 or ACSL1 or ACSL6 or ACSL5.
- (10Z,13Z,16Z)-docosatrienoic acid + ATP + CoA → 10,13,16-docosatrienoyl-CoA + AMP + PPi in the cytosol. long-chain-fatty-acid-CoA ligase (10,13,16-docosatriynoic acid) (EC 6.2.1.3), encoded by ACSL4 or ACSBG1 or ACSL3 or ACSBG2 or SLC27A2 or ACSL1 or ACSL6 or ACSL5.